One subsystem of Gut microbiome atlas model msp_0512, a genome-scale metabolic model of [Firmicutes] bacterium CAG:321 (metagenomic species pangenome msp_0512): 135 reactions.
The model file names no subsystems; reactions are grouped by the subsystem or pathway that their identifiers have in BiGG, VMH, KEGG or MetaCyc, so a group may be only a fragment of its pathway.

reaction | equation | compartment | EC | gene rule | PMID
t_Cl | Cl- [boundary] ⇌ Cl- [cytosol] | several | - | - | -
t_Sulfate | Sulfate [boundary] ⇌ Sulfate [cytosol] | several | - | - | -
t_Cu2+ | Cu2+ [boundary] ⇌ Cu2+ [cytosol] | several | - | - | -
t_Mg | Mg [boundary] ⇌ Mg [cytosol] | several | - | - | -
t_Ca2+ | Ca2+ [boundary] ⇌ Ca2+ [cytosol] | several | - | - | -
t_NH3 | NH3 [boundary] ⇌ NH3 [cytosol] | several | - | - | -
t_H2O | H2O [boundary] ⇌ H2O [cytosol] | several | - | - | -
t_Biomass | Biomass [boundary] ⇌ Biomass [cytosol] | several | - | - | -
t_D-Lactate | D-Lactate [boundary] ⇌ D-Lactate [cytosol] | several | - | - | -
t_Formate | Formate [boundary] ⇌ Formate [cytosol] | several | - | - | -
t_H2 | H2 [boundary] ⇌ H2 [cytosol] | several | - | - | -
t_L-Lactate | L-Lactate [boundary] ⇌ L-Lactate [cytosol] | several | - | - | -
t_Phosphate | Phosphate [boundary] ⇌ Phosphate [cytosol] | several | - | - | -
t_Propionate | Propionate [boundary] ⇌ Propionate [cytosol] | several | - | - | -
t_O2 | O2 [boundary] ⇌ O2 [cytosol] | several | - | - | -
t_D-Glucose | D-Glucose [boundary] ⇌ D-Glucose [cytosol] | several | - | - | -
t_CO2 | CO2 [boundary] ⇌ CO2 [cytosol] | several | - | - | -
t_Acetate | Acetate [boundary] ⇌ Acetate [cytosol] | several | - | - | -
t_Succinate | Succinate [boundary] ⇌ Succinate [cytosol] | several | - | - | -
t_(S,S)-2,3-Butanediol | (S,S)-2,3-Butanediol [boundary] ⇌ (S,S)-2,3-Butanediol [cytosol] | several | - | - | -
t_H2S | H2S [boundary] ⇌ H2S [cytosol] | several | - | - | -
t_Fe2 | Fe2+ [boundary] ⇌ Fe2+ [cytosol] | several | - | - | -
t_fe3 | fe3 [boundary] ⇌ fe3 [cytosol] | several | - | - | -
t_Acetaldehyde | Acetaldehyde [boundary] ⇌ Acetaldehyde [cytosol] | several | - | - | -
t_Adenosine | Adenosine [boundary] ⇌ Adenosine [cytosol] | several | - | - | -
t_AMP | AMP [boundary] ⇌ AMP [cytosol] | several | - | - | -
t_Choline | Choline [boundary] ⇌ Choline [cytosol] | several | - | - | -
t_Cytidine | Cytidine [boundary] ⇌ Cytidine [cytosol] | several | - | - | -
t_Cytosine | Cytosine [boundary] ⇌ Cytosine [cytosol] | several | - | - | -
t_DAlanine | D-Alanine [boundary] ⇌ D-Alanine [cytosol] | several | - | - | -
t_Deoxyadenosine | Deoxyadenosine [boundary] ⇌ Deoxyadenosine [cytosol] | several | - | - | -
t_Deoxycytidine | Deoxycytidine [boundary] ⇌ Deoxycytidine [cytosol] | several | - | - | -
t_Deoxyguanosine | Deoxyguanosine [boundary] ⇌ Deoxyguanosine [cytosol] | several | - | - | -
t_Deoxyinosine | Deoxyinosine [boundary] ⇌ Deoxyinosine [cytosol] | several | - | - | -
t_Deoxyuridine | Deoxyuridine [boundary] ⇌ Deoxyuridine [cytosol] | several | - | - | -
t_DRibose | D-Ribose [boundary] ⇌ D-Ribose [cytosol] | several | - | - | -
t_DSerine | D-Serine [boundary] ⇌ D-Serine [cytosol] | several | - | - | -
t_Glycerol | Glycerol [boundary] ⇌ Glycerol [cytosol] | several | - | - | -
t_GSH | GSH [boundary] ⇌ GSH [cytosol] | several | - | - | -
t_Guanine | Guanine [boundary] ⇌ Guanine [cytosol] | several | - | - | -
t_H2S2O3 | H2S2O3 [boundary] ⇌ H2S2O3 [cytosol] | several | - | - | -
t_Heme | Heme [boundary] ⇌ Heme [cytosol] | several | - | - | -
t_Homocysteine | Homocysteine [boundary] ⇌ Homocysteine [cytosol] | several | - | - | -
t_HYXN | HYXN [boundary] ⇌ HYXN [cytosol] | several | - | - | -
t_Inosine | Inosine [boundary] ⇌ Inosine [cytosol] | several | - | - | -
t_LACT | LACT [boundary] ⇌ LACT [cytosol] | several | - | - | -
t_LAlanine | L-Alanine [boundary] ⇌ L-Alanine [cytosol] | several | - | - | -
t_LArginine | L-Arginine [boundary] ⇌ L-Arginine [cytosol] | several | - | - | -
t_LAsparagine | L-Asparagine [boundary] ⇌ L-Asparagine [cytosol] | several | - | - | -
t_LAspartate | L-Aspartate [boundary] ⇌ L-Aspartate [cytosol] | several | - | - | -
t_LCysteine | L-Cysteine [boundary] ⇌ L-Cysteine [cytosol] | several | - | - | -
t_LGlutamate | L-Glutamate [boundary] ⇌ L-Glutamate [cytosol] | several | - | - | -
t_LGlutamine | L-Glutamine [boundary] ⇌ L-Glutamine [cytosol] | several | - | - | -
t_LHistidine | L-Histidine [boundary] ⇌ L-Histidine [cytosol] | several | - | - | -
t_LInositol | L-Inositol [boundary] ⇌ L-Inositol [cytosol] | several | - | - | -
t_LIsoleucine | L-Isoleucine [boundary] ⇌ L-Isoleucine [cytosol] | several | - | - | -
t_LLeucine | L-Leucine [boundary] ⇌ L-Leucine [cytosol] | several | - | - | -
t_LLysine | L-Lysine [boundary] ⇌ L-Lysine [cytosol] | several | - | - | -
t_LMethionine | L-Methionine [boundary] ⇌ L-Methionine [cytosol] | several | - | - | -
t_LPhenylalanine | L-Phenylalanine [boundary] ⇌ L-Phenylalanine [cytosol] | several | - | - | -
t_LThreonine | L-Threonine [boundary] ⇌ L-Threonine [cytosol] | several | - | - | -
t_LTryptophan | L-Tryptophan [boundary] ⇌ L-Tryptophan [cytosol] | several | - | - | -
t_LTyrosine | L-Tyrosine [boundary] ⇌ L-Tyrosine [cytosol] | several | - | - | -
t_LValine | L-Valine [boundary] ⇌ L-Valine [cytosol] | several | - | - | -
t_Maltose | Maltose [boundary] ⇌ Maltose [cytosol] | several | - | - | -
t_Niacin | Niacin [boundary] ⇌ Niacin [cytosol] | several | - | - | -
t_Ornithine | Ornithine [boundary] ⇌ Ornithine [cytosol] | several | - | - | -
t_PPi | PPi [boundary] ⇌ PPi [cytosol] | several | - | - | -
t_Pyridoxol | Pyridoxol [boundary] ⇌ Pyridoxol [cytosol] | several | - | - | -
t_XAN | XAN [boundary] ⇌ XAN [cytosol] | several | - | - | -
t_5Deoxyadenosine | 5'-Deoxyadenosine [boundary] ⇌ 5'-Deoxyadenosine [cytosol] | several | - | - | -
t_Acetoacetate | Acetoacetate [boundary] ⇌ Acetoacetate [cytosol] | several | - | - | -
t_Calomide | Calomide [boundary] ⇌ Calomide [cytosol] | several | - | - | -
t_CysGly | Cys-Gly [boundary] ⇌ Cys-Gly [cytosol] | several | - | - | -
t_Glycine | Glycine [boundary] ⇌ Glycine [cytosol] | several | - | - | -
t_Glycolaldehyde | Glycolaldehyde [boundary] ⇌ Glycolaldehyde [cytosol] | several | - | - | -
t_LProline | L-Proline [boundary] ⇌ L-Proline [cytosol] | several | - | - | -
t_Methanol | Methanol [boundary] ⇌ Methanol [cytosol] | several | - | - | -
t_NAcetylDglucosamine | N-Acetyl-D-glucosamine [boundary] ⇌ N-Acetyl-D-glucosamine [cytosol] | several | - | - | -
t_PM | PM [boundary] ⇌ PM [cytosol] | several | - | - | -
t_Putrescine | Putrescine [boundary] ⇌ Putrescine [cytosol] | several | - | - | -
t_Pyridoxal | Pyridoxal [boundary] ⇌ Pyridoxal [cytosol] | several | - | - | -
t_Riboflavin | Riboflavin [boundary] ⇌ Riboflavin [cytosol] | several | - | - | -
t_Sorbitol | Sorbitol [boundary] ⇌ Sorbitol [cytosol] | several | - | - | -
t_Spermidine | Spermidine [boundary] ⇌ Spermidine [cytosol] | several | - | - | -
t_Sucrose | Sucrose [boundary] ⇌ Sucrose [cytosol] | several | - | - | -
t_Taurine | Taurine [boundary] ⇌ Taurine [cytosol] | several | - | - | -
t_Thiamin | Thiamin [boundary] ⇌ Thiamin [cytosol] | several | - | - | -
t_Thymidine | Thymidine [boundary] ⇌ Thymidine [cytosol] | several | - | - | -
t_Uracil | Uracil [boundary] ⇌ Uracil [cytosol] | several | - | - | -
t_Uridine | Uridine [boundary] ⇌ Uridine [cytosol] | several | - | - | -
t_Mn2+ | Mn2+ [boundary] ⇌ Mn2+ [cytosol] | several | - | - | -
t_Fumarate | Fumarate [boundary] ⇌ Fumarate [cytosol] | several | - | - | -
t_Adenine | Adenine [boundary] ⇌ Adenine [cytosol] | several | - | - | -
t_Nicotinamide | Nicotinamide [boundary] ⇌ Nicotinamide [cytosol] | several | - | - | -
t_Co2+ | Co2+ [boundary] ⇌ Co2+ [cytosol] | several | - | - | -
t_D-Glutamate | D-Glutamate [boundary] ⇌ D-Glutamate [cytosol] | several | - | - | -
t_Chorismate | Chorismate [boundary] ⇌ Chorismate [cytosol] | several | - | - | -
t_Folate | Folate [boundary] ⇌ Folate [cytosol] | several | - | - | -
t_N-Acetyl-D-mannosamine | N-Acetyl-D-mannosamine [boundary] ⇌ N-Acetyl-D-mannosamine [cytosol] | several | - | - | -
t_Siroheme | Siroheme [boundary] ⇌ Siroheme [cytosol] | several | - | - | -
t_Menaquinone 7 | Menaquinone 7 [boundary] ⇌ Menaquinone 7 [cytosol] | several | - | - | -
NADH dehydrogenase (menaquinone-7 & 4 protons) | NADH [cytosol] + 5 H+ [cytosol] + Menaquinone 7 [cytosol] → NAD [cytosol] + mql7 [cytosol] + 4 H+ [extracellularC] | several | 1.6.5.3 | - | -
NADH dehydrogenase (Menaquinone 7 & 2 protons) | NADH [cytosol] + 3 H+ [cytosol] + Menaquinone 7 [cytosol] → NAD [cytosol] + mql7 [cytosol] + 2 H+ [extracellularC] | several | - | - | -
t_2-Demethylmenaquinone 8 | 2-Demethylmenaquinone 8 [boundary] ⇌ 2-Demethylmenaquinone 8 [cytosol] | several | - | - | -
NADH dehydrogenase (demethylmenaquinone-8 & 3 protons) (periplasm) | NADH [cytosol] + 2-Demethylmenaquinone 8 [cytosol] + H+ [extracellularC] → NAD [cytosol] + 2-Demethylmenaquinol 8 [cytosol] | several | 1.6.5.3 | - | -
NADH dehydrogenase (demethylmenaquinone-8 & 2.8 protons) | NADH [cytosol] + 3.8 H+ [cytosol] + 2-Demethylmenaquinone 8 [cytosol] → NAD [cytosol] + 2-Demethylmenaquinol 8 [cytosol] + 2.8 H+ [extracellularC] | several | 1.6.5.3 | - | -
t_Menaquinone 8 | Menaquinone 8 [boundary] ⇌ Menaquinone 8 [cytosol] | several | - | - | -
NADH dehydrogenase (menaquinone-8 & 3 protons) (periplasm) | NADH [cytosol] + 4 H+ [cytosol] + Menaquinone 8 [cytosol] → NAD [cytosol] + Menaquinol 8 [cytosol] + 3 H+ [extracellularC] | several | 1.6.5.3 | - | -
NADH dehydrogenase (menaquinone-8 & 2 protons) | NADH [cytosol] + 3 H+ [cytosol] + Menaquinone 8 [cytosol] → NAD [cytosol] + Menaquinol 8 [cytosol] + 2 H+ [extracellularC] | several | 1.6.5.3 | - | -
t_Ubiquinone-8 | Ubiquinone-8 [boundary] ⇌ Ubiquinone-8 [cytosol] | several | - | - | -
t_2-Oxobutyrate | 2-Oxobutyrate [boundary] ⇌ 2-Oxobutyrate [cytosol] | several | - | - | -
t_Neu5Ac | Neu5Ac [boundary] ⇌ Neu5Ac [cytosol] | several | - | - | -
t_Glycerol-3-phosphate | Glycerol-3-phosphate [boundary] ⇌ Glycerol-3-phosphate [cytosol] | several | - | - | -
t_H+ | H+ [boundary] ⇌ H+ [cytosol] | several | - | - | -
t_Nicotinamide ribonucleotide | Nicotinamide ribonucleotide [boundary] ⇌ Nicotinamide ribonucleotide [cytosol] | several | - | - | -
t_PAN | PAN [boundary] ⇌ PAN [cytosol] | several | - | - | -
t_Pyridoxal phosphate | Pyridoxal phosphate [boundary] ⇌ Pyridoxal phosphate [cytosol] | several | - | - | -
t_Zn2+ | Zn2+ [boundary] ⇌ Zn2+ [cytosol] | several | - | - | -
t_1,2-Diacyl-sn-glycerol dioctadecanoyl | 1,2-Diacyl-sn-glycerol dioctadecanoyl [boundary] ⇌ 1,2-Diacyl-sn-glycerol dioctadecanoyl [cytosol] | several | - | - | -
t_meso-2,6-Diaminopimelate | meso-2,6-Diaminopimelate [boundary] ⇌ meso-2,6-Diaminopimelate [cytosol] | several | - | - | -
t_L-Serine | L-Serine [boundary] ⇌ L-Serine [cytosol] | several | - | - | -
t_D-Fructose | D-Fructose [boundary] ⇌ D-Fructose [cytosol] | several | - | - | -
t_Cholesterol | Cholesterol [boundary] ⇌ Cholesterol [cytosol] | several | - | - | -
t_beta D-Galactose | beta D-Galactose [boundary] ⇌ beta D-Galactose [cytosol] | several | - | - | -
t_octanoate | octanoate [boundary] ⇌ octanoate [cytosol] | several | - | - | -
t_Amylose | Amylose [boundary] ⇌ Amylose [cytosol] | several | - | - | -
t_Isovaleric_acid | Isovaleric acid [boundary] ⇌ Isovaleric acid [cytosol] | several | - | - | -
t_H2O2 | H2O2 [boundary] ⇌ H2O2 [cytosol] | several | - | - | -
NADH dehydrogenase (ubiquinone-8 & 3 protons) (periplasm) | NADH [cytosol] + 4 H+ [cytosol] + Ubiquinone-8 [cytosol] → NAD [cytosol] + Ubiquinol-8 [cytosol] + 3 H+ [extracellularC] | several | 1.6.5.3 | - | -
NADH:ubiquinone oxidoreductase | QH2 [cytosol] → Q [cytosol] + 2 H+ [extracellularC] | several | 1.6.5.3, 1.6.99.3 | - | -
NADH dehydrogenase (ubiquinone-8 & 4 protons) | NADH [cytosol] + 5 H+ [cytosol] + Ubiquinone-8 [cytosol] → NAD [cytosol] + Ubiquinol-8 [cytosol] + 4 H+ [extracellularC] | several | 1.6.5.3 | - | -
NADH dehydrogenase (methylmenaquinone-7 & 4 protons) | NADH [cytosol] + 5 H+ [cytosol] + methylmenaquinone 7 [cytosol] → NAD [cytosol] + methymenaquinol 7 [cytosol] + 4 H+ [extracellularC] | several | 1.6.5.3 | - | -
NADH dehydrogenase (ubiquinone-8 & 3.5 protons) | NADH [cytosol] + 4.5 H+ [cytosol] + Ubiquinone-8 [cytosol] → NAD [cytosol] + Ubiquinol-8 [cytosol] + 3.5 H+ [extracellularC] | several | 1.6.5.3 | - | -
t_Sulfite | Sulfite [boundary] ⇌ Sulfite [cytosol] | several | - | - | -

Subsystem: Transport